One subsystem of m9-EX_glc_e:7.44Context_Model (extrevaro/e-merlin), a genome-scale metabolic model of Pseudomonas putida KT2440: 4 reactions and 6 genes.
The model file names no subsystems; reactions are grouped by the subsystem or pathway that their identifiers have in BiGG, VMH, KEGG or MetaCyc, so a group may be only a fragment of its pathway.

1. Ectoine hydrolase
   L Ectoine + H2O -> N alpha AcetylL 2 4 diaminobutyrate  (cytosol)
   Genes: PP_4432

2. N acetyl diamonbutyric acid acylase
   N alpha AcetylL 2 4 diaminobutyrate + H2O -> L-2,4-Diaminobutanoate + Acetate + H+  (cytosol)
   Genes: PP_4423

3. DABA aminotransferase
   L-2,4-Diaminobutanoate + 2-Oxoglutarate + H+ <-> L-Aspartate 4-semialdehyde + L-Glutamate  (cytosol)
   Genes: PP_2800 or PP_4223 or PP_4421

4. L aspartate semialdehyde dehydrogenase  NADP
   L-Aspartate 4-semialdehyde + H2O + Nicotinamide adenine dinucleotide phosphate -> L-Aspartate + 2 H+ + Nicotinamide adenine dinucleotide phosphate - reduced  (cytosol)
   Genes: PP_4422

Genes: PP_4422, PP_4432, PP_4423, PP_2800, PP_4223, PP_4421

Subsystem: Alternate Carbon and Nitrogen source, Ectoine Metabolism